Pathway: 2-Oxocarboxylic acid metabolism - Rhizobium sp. 11515TR
KEGG pathway rhr01210
Organism: Rhizobium sp. 11515TR (Prokaryotes > Bacteria > Alphaproteobacteria > Rhizobium)
Genes are placed on KEGG's reference pathway by orthology. The organism may not use every step.
Class: Pathway map

Valine/isoleucine biosynthesis, pyruvate => valine / 2-oxobutanoate => isoleucine (module M00019, complete in this genome)
Step 1: Pyruvate => (S)-2-Acetolactate. (S)-2-Acetolactate + CO2 <=> 2 Pyruvate (R00226, EC 2.2.1.6). Catalysed by acetolactate synthase I/II/III large subunit: CKA34_02185, CKA34_03285, CKA34_14430, CKA34_14915, CKA34_23105, CKA34_28435, CKA34_30400, CKA34_30475; acetolactate synthase I/III small subunit: CKA34_14425.
Step 2: (S)-2-Acetolactate <=> 3-Hydroxy-3-methyl-2-oxobutanoic acid (R05071, EC 1.1.1.86). Catalysed by ketol-acid reductoisomerase: CKA34_14315.
Step 3: 3-Hydroxy-3-methyl-2-oxobutanoic acid => (R)-2,3-Dihydroxy-3-methylbutanoate. (R)-2,3-Dihydroxy-3-methylbutanoate + NADP+ <=> 3-Hydroxy-3-methyl-2-oxobutanoic acid + NADPH + H+ (R04440, EC 1.1.1.86). Catalysed by ketol-acid reductoisomerase: CKA34_14315.
- Alternative to steps 2-3: (S)-2-Acetolactate => (R)-2,3-Dihydroxy-3-methylbutanoate. (R)-2,3-Dihydroxy-3-methylbutanoate + NADP+ <=> (S)-2-Acetolactate + NADPH + H+ (R04439, EC 1.1.1.86). Catalysed by ketol-acid reductoisomerase: CKA34_14315.
Step 4: (R)-2,3-Dihydroxy-3-methylbutanoate => 3-Methyl-2-oxobutanoic acid. (R)-2,3-Dihydroxy-3-methylbutanoate <=> 3-Methyl-2-oxobutanoic acid + H2O (R04441, EC 4.2.1.9). Catalysed by dihydroxy-acid dehydratase: CKA34_11125.
Step 5: 3-Methyl-2-oxobutanoic acid <=> L-Valine. L-Valine + 2-Oxoglutarate <=> 3-Methyl-2-oxobutanoic acid + L-Glutamate (R01214, EC 2.6.1.42). Catalysed by branched-chain amino acid aminotransferase: CKA34_08285, CKA34_17865.
Step 6: New starting compound: 2-Oxobutanoate => (S)-2-Aceto-2-hydroxybutanoate. Pyruvate + 2-Oxobutanoate <=> (S)-2-Aceto-2-hydroxybutanoate + CO2 (R08648, EC 2.2.1.6). Catalysed by acetolactate synthase I/II/III large subunit: CKA34_02185, CKA34_03285, CKA34_14430, CKA34_14915, CKA34_23105, CKA34_28435, CKA34_30400, CKA34_30475; acetolactate synthase I/III small subunit: CKA34_14425.
Step 7: (S)-2-Aceto-2-hydroxybutanoate <=> (R)-3-Hydroxy-3-methyl-2-oxopentanoate (R05069, EC 1.1.1.86). Catalysed by ketol-acid reductoisomerase: CKA34_14315.
Step 8: (R)-3-Hydroxy-3-methyl-2-oxopentanoate => (R)-2,3-Dihydroxy-3-methylpentanoate. (R)-2,3-Dihydroxy-3-methylpentanoate + NADP+ <=> (R)-3-Hydroxy-3-methyl-2-oxopentanoate + NADPH + H+ (R05068, EC 1.1.1.86). Catalysed by ketol-acid reductoisomerase: CKA34_14315.
Step 9: (R)-2,3-Dihydroxy-3-methylpentanoate => (S)-3-Methyl-2-oxopentanoic acid. (R)-2,3-Dihydroxy-3-methylpentanoate <=> (S)-3-Methyl-2-oxopentanoic acid + H2O (R05070, EC 4.2.1.9). Catalysed by dihydroxy-acid dehydratase: CKA34_11125.
Step 10: (S)-3-Methyl-2-oxopentanoic acid <=> L-Isoleucine. L-Isoleucine + 2-Oxoglutarate <=> (S)-3-Methyl-2-oxopentanoic acid + L-Glutamate (R02199, EC 2.6.1.42). Catalysed by branched-chain amino acid aminotransferase: CKA34_08285, CKA34_17865.

Citrate cycle, first carbon oxidation, oxaloacetate => 2-oxoglutarate (module M00010, complete in this genome)
Step 1: Oxaloacetate + Acetyl-CoA => Citrate. Citrate + CoA <=> Acetyl-CoA + H2O + Oxaloacetate (R00351, EC 2.3.3.1). Catalysed by citrate synthase: gltA (CKA34_12005), CKA34_12665, CKA34_12670.
Step 2: Citrate => Isocitrate. Citrate <=> cis-Aconitate + H2O (R01325, EC 4.2.1.3). Catalysed by aconitate hydratase: acnA (CKA34_00375). Then: Isocitrate <=> cis-Aconitate + H2O (R01900, EC 4.2.1.3). Catalysed by aconitate hydratase: acnA. Alternatively: Citrate <=> Isocitrate (R01324, EC 4.2.1.3). Catalysed by aconitate hydratase: acnA.
Step 3: Isocitrate => 2-Oxoglutarate. Isocitrate + NADP+ <=> Oxalosuccinate + NADPH + H+ (R01899, EC 1.1.1.42). Catalysed by isocitrate dehydrogenase: CKA34_13335. Then: Oxalosuccinate <=> 2-Oxoglutarate + CO2 (R00268, EC 1.1.1.42). Catalysed by isocitrate dehydrogenase: CKA34_13335. Alternatively: Isocitrate + NADP+ <=> 2-Oxoglutarate + CO2 + NADPH + H+ (R00267, EC 1.1.1.42). Catalysed by isocitrate dehydrogenase: CKA34_13335.

Ornithine biosynthesis, glutamate => ornithine (module M00028, complete in this genome)
Step 1: L-Glutamate => N-Acetyl-L-glutamate. Acetyl-CoA + L-Glutamate <=> CoA + N-Acetyl-L-glutamate (R00259, EC 2.3.1.1). Catalysed by glutamate N-acetyltransferase / amino-acid N-acetyltransferase: CKA34_19125.
Step 2: N-Acetyl-L-glutamate => N-Acetyl-L-glutamate 5-phosphate. ATP + N-Acetyl-L-glutamate <=> ADP + N-Acetyl-L-glutamate 5-phosphate (R02649, EC 2.7.2.8). Catalysed by acetylglutamate kinase: argB (CKA34_05630).
Step 3: N-Acetyl-L-glutamate 5-phosphate => N-Acetyl-L-glutamate 5-semialdehyde. N-Acetyl-L-glutamate 5-semialdehyde + Orthophosphate + NADP+ <=> N-Acetyl-L-glutamate 5-phosphate + NADPH + H+ (R03443, EC 1.2.1.38). Catalysed by N-acetyl-gamma-glutamyl-phosphate reductase: argC (CKA34_09755).
Step 4: N-Acetyl-L-glutamate 5-semialdehyde => N-Acetylornithine. N-Acetylornithine + 2-Oxoglutarate <=> N-Acetyl-L-glutamate 5-semialdehyde + L-Glutamate (R02283, EC 2.6.1.11). Catalysed by acetylornithine/N-succinyldiaminopimelate aminotransferase: CKA34_05960.
Step 5: N-Acetylornithine => L-Ornithine. N-Acetylornithine + H2O <=> Acetate + L-Ornithine (R00669, EC 3.5.1.16). Catalysed by acetylornithine deacetylase: CKA34_29170, argE (CKA34_29185). Alternatively: N-Acetylornithine + L-Glutamate <=> L-Ornithine + N-Acetyl-L-glutamate (R02282, EC 2.3.1.35). Catalysed by glutamate N-acetyltransferase / amino-acid N-acetyltransferase: CKA34_19125.

Leucine biosynthesis, 2-oxoisovalerate => 2-oxoisocaproate (module M00432, complete in this genome)
Step 1: 3-Methyl-2-oxobutanoic acid + Acetyl-CoA => alpha-Isopropylmalate. alpha-Isopropylmalate + CoA <=> Acetyl-CoA + 3-Methyl-2-oxobutanoic acid + H2O (R01213, EC 2.3.3.13). Catalysed by 2-isopropylmalate synthase: CKA34_09100, leuA (CKA34_15770), leuA (CKA34_23375), CKA34_30405.
Step 2: alpha-Isopropylmalate => (2R,3S)-3-Isopropylmalate. alpha-Isopropylmalate <=> 2-Isopropylmaleate + H2O (R03968, EC 4.2.1.33). Catalysed by 3-isopropylmalate/(R)-2-methylmalate dehydratase large subunit: leuC (CKA34_00490); 3-isopropylmalate/(R)-2-methylmalate dehydratase small subunit: leuD (CKA34_02685). Then: (2R,3S)-3-Isopropylmalate <=> 2-Isopropylmaleate + H2O (R04001, EC 4.2.1.33). Catalysed by 3-isopropylmalate/(R)-2-methylmalate dehydratase large subunit: leuC; 3-isopropylmalate/(R)-2-methylmalate dehydratase small subunit: leuD.
Step 3: (2R,3S)-3-Isopropylmalate => 4-Methyl-2-oxopentanoate. (2R,3S)-3-Isopropylmalate + NAD+ <=> (2S)-2-Isopropyl-3-oxosuccinate + NADH + H+ (R04426, EC 1.1.1.85). Catalysed by 3-isopropylmalate dehydrogenase: leuB (CKA34_02695), CKA34_30320. Then: 4-Methyl-2-oxopentanoate + CO2 <=> (2S)-2-Isopropyl-3-oxosuccinate (R01652). Non-enzymatic.

Isoleucine biosynthesis, pyruvate => 2-oxobutanoate (module M00535, partly present)
Step 1: Pyruvate => (R)-2-Methylmalate. Reaction R07399. No gene is listed for this step.
Step 2: (R)-2-Methylmalate => 2-Methylmaleate. (R)-2-Methylmalate <=> 2-Methylmaleate + H2O (R03896, EC 4.2.1.35). Catalysed by 3-isopropylmalate/(R)-2-methylmalate dehydratase large subunit: leuC; 3-isopropylmalate/(R)-2-methylmalate dehydratase small subunit: leuD.
Step 3: 2-Methylmaleate => D-erythro-3-Methylmalate. 2-Methylmaleate + H2O <=> D-erythro-3-Methylmalate (R03898, EC 4.2.1.35). Catalysed by 3-isopropylmalate/(R)-2-methylmalate dehydratase large subunit: leuC; 3-isopropylmalate/(R)-2-methylmalate dehydratase small subunit: leuD.
Step 4: D-erythro-3-Methylmalate => 2-Oxobutanoate. 2-Oxobutanoate + CO2 + NADH + H+ <=> D-erythro-3-Methylmalate + NAD+ (R00994, EC 1.1.1.85). Catalysed by 3-isopropylmalate dehydrogenase: leuB, CKA34_30320.

Further reactions
- L-Aspartate => 4-Phospho-L-aspartate. ATP + L-Aspartate <=> ADP + 4-Phospho-L-aspartate (R00480, EC 2.7.2.4). Catalysed by aspartate kinase: CKA34_19060.
- 4-Phospho-L-aspartate => L-Aspartate 4-semialdehyde. L-Aspartate 4-semialdehyde + Orthophosphate + NADP+ <=> 4-Phospho-L-aspartate + NADPH + H+ (R02291, EC 1.2.1.11). Catalysed by aspartate-semialdehyde dehydrogenase: CKA34_02725.
- Links 2-Oxoglutarate + L-Phenylalanine and L-Glutamate + Phenylpyruvate. L-Phenylalanine + 2-Oxoglutarate <=> Phenylpyruvate + L-Glutamate (R00694, EC 2.6.1.1). Catalysed by aspartate aminotransferase: CKA34_15440, CKA34_17080, CKA34_21090.
- Links 2-Oxoglutarate + L-Tyrosine and L-Glutamate + 3-(4-Hydroxyphenyl)pyruvate. L-Tyrosine + 2-Oxoglutarate <=> 3-(4-Hydroxyphenyl)pyruvate + L-Glutamate (R00734, EC 2.6.1.1). Catalysed by aspartate aminotransferase: CKA34_15440, CKA34_17080, CKA34_21090.
- 2-Oxoglutarate => Succinyl-CoA. 2-Oxoglutarate + CoA + NAD+ <=> Succinyl-CoA + CO2 + NADH + H+ (R08549, EC 1.2.1.105). Catalysed by 2-oxoglutarate dehydrogenase E1 component: CKA34_00110; dihydrolipoyl dehydrogenase: CKA34_00075, lpdA (CKA34_12060), lpdA (CKA34_29690); 2-oxoglutarate dehydrogenase E2 component (dihydrolipoamide succinyltransferase): CKA34_00100, CKA34_24885.
- 2-Oxoadipate => Glutaryl-CoA. 2-Oxoadipate + CoA + NAD+ <=> Glutaryl-CoA + CO2 + NADH + H+ (R01933, EC 1.2.1.-). Catalysed by dihydrolipoyl dehydrogenase: CKA34_00075, lpdA; 2-oxoglutarate dehydrogenase E2 component (dihydrolipoamide succinyltransferase): CKA34_00100, CKA34_24885.
- Pyruvate => Acetyl-CoA. Pyruvate + CoA + NAD+ <=> Acetyl-CoA + CO2 + NADH + H+ (R00209, EC 1.2.1.104). Catalysed by pyruvate dehydrogenase E1 component subunit alpha: pdhA (CKA34_12040); pyruvate dehydrogenase E1 component subunit beta: CKA34_12045; dihydrolipoyl dehydrogenase: CKA34_00075, lpdA; pyruvate dehydrogenase E2 component (dihydrolipoyllysine-residue acetyltransferase): CKA34_12050.
- 3-Methyl-2-oxobutanoic acid => 2-Methylpropanoyl-CoA. 3-Methyl-2-oxobutanoic acid + CoA + NAD+ <=> 2-Methylpropanoyl-CoA + CO2 + NADH + H+ (R01210, EC 1.2.1.25). Catalysed by 2-oxoisovalerate dehydrogenase E1 component subunit alpha: CKA34_29705; 2-oxoisovalerate dehydrogenase E1 component subunit beta: CKA34_29700; dihydrolipoyl dehydrogenase: CKA34_00075, lpdA; 2-oxoisovalerate dehydrogenase E2 component (dihydrolipoyl transacylase): CKA34_29695; 2-oxoisovalerate dehydrogenase E1 component: CKA34_16450, CKA34_24890.
- 2-Oxobutanoate <=> (S)-2-Aminobutanoate. (S)-2-Aminobutanoate + 2-Oxoglutarate <=> 2-Oxobutanoate + L-Glutamate (R10991, EC 2.6.1.42). Catalysed by branched-chain amino acid aminotransferase: CKA34_08285, CKA34_17865.
- (S)-3-Methyl-2-oxopentanoic acid => (S)-2-Methylbutanoyl-CoA. (S)-3-Methyl-2-oxopentanoic acid + CoA + NAD+ <=> (S)-2-Methylbutanoyl-CoA + CO2 + NADH + H+ (R03171, EC 1.2.1.25). Catalysed by 2-oxoisovalerate dehydrogenase E1 component subunit alpha: CKA34_29705; 2-oxoisovalerate dehydrogenase E1 component subunit beta: CKA34_29700; dihydrolipoyl dehydrogenase: CKA34_00075, lpdA; 2-oxoisovalerate dehydrogenase E2 component (dihydrolipoyl transacylase): CKA34_29695; 2-oxoisovalerate dehydrogenase E1 component: CKA34_16450, CKA34_24890.
- Oxaloacetate <=> L-Aspartate. L-Aspartate + 2-Oxoglutarate <=> Oxaloacetate + L-Glutamate (R00355, EC 2.6.1.1). Catalysed by aspartate aminotransferase: CKA34_15440, CKA34_17080, CKA34_21090.
- alpha-Isopropylmalate => (2R,3S)-3-Isopropylmalate. (2R,3S)-3-Isopropylmalate <=> alpha-Isopropylmalate (R10170, EC 4.2.1.33). Catalysed by 3-isopropylmalate/(R)-2-methylmalate dehydratase large subunit: leuC; 3-isopropylmalate/(R)-2-methylmalate dehydratase small subunit: leuD.
- (2R,3S)-3-Isopropylmalate => 4-Methyl-2-oxopentanoate. (2R,3S)-3-Isopropylmalate + NAD+ <=> 4-Methyl-2-oxopentanoate + CO2 + NADH + H+ (R10052, EC 1.1.1.85). Catalysed by 3-isopropylmalate dehydrogenase: leuB, CKA34_30320.
- 4-Methyl-2-oxopentanoate <=> L-Leucine. L-Leucine + 2-Oxoglutarate <=> 4-Methyl-2-oxopentanoate + L-Glutamate (R01090, EC 2.6.1.42). Catalysed by branched-chain amino acid aminotransferase: CKA34_08285, CKA34_17865.
- 4-Methyl-2-oxopentanoate => 3-Methylbutanoyl-CoA. 4-Methyl-2-oxopentanoate + CoA + NAD+ <=> 3-Methylbutanoyl-CoA + CO2 + NADH + H+ (R01651, EC 1.2.1.25). Catalysed by 2-oxoisovalerate dehydrogenase E1 component subunit alpha: CKA34_29705; 2-oxoisovalerate dehydrogenase E1 component subunit beta: CKA34_29700; dihydrolipoyl dehydrogenase: CKA34_00075, lpdA; 2-oxoisovalerate dehydrogenase E2 component (dihydrolipoyl transacylase): CKA34_29695; 2-oxoisovalerate dehydrogenase E1 component: CKA34_16450, CKA34_24890.
- 2-(2'-Methylthio)ethylmalic acid <=> 3-(2'-Methylthio)ethylmalic acid (R08620, EC 4.2.1.170). Catalysed by 3-isopropylmalate/(R)-2-methylmalate dehydratase large subunit: leuC.
- Links 2-Oxo-5-methylthiopentanoic acid and Homomethionine. 2-Oxo-5-methylthiopentanoic acid + L-Amino acid <=> Homomethionine + 2-Oxo acid (R08622, EC 2.6.1.-). Catalysed by branched-chain amino acid aminotransferase: CKA34_08285, CKA34_17865.
- 2-(3'-Methylthio)propylmalic acid <=> 3-(3'-Methylthio)propylmalic acid (R08624, EC 4.2.1.170). Catalysed by 3-isopropylmalate/(R)-2-methylmalate dehydratase large subunit: leuC.
- Links 2-Oxo-6-methylthiohexanoic acid and Dihomomethionine. 2-Oxo-6-methylthiohexanoic acid + L-Amino acid <=> Dihomomethionine + 2-Oxo acid (R08626, EC 2.6.1.-). Catalysed by branched-chain amino acid aminotransferase: CKA34_08285, CKA34_17865.
- 2-(4'-Methylthio)butylmalic acid <=> 3-(4'-Methylthio)butylmalic acid (R08628, EC 4.2.1.170). Catalysed by 3-isopropylmalate/(R)-2-methylmalate dehydratase large subunit: leuC.
- 2-(5'-Methylthio)pentylmalic acid <=> 3-(5'-Methylthio)pentylmalic acid (R08634, EC 4.2.1.170). Catalysed by 3-isopropylmalate/(R)-2-methylmalate dehydratase large subunit: leuC.
- 2-(6'-Methylthio)hexylmalic acid <=> 3-(6'-Methylthio)hexylmalic acid (R08641, EC 4.2.1.170). Catalysed by 3-isopropylmalate/(R)-2-methylmalate dehydratase large subunit: leuC.
- 2-(7'-Methylthio)heptylmalic acid <=> 3-(7'-Methylthio)heptylmalic acid (R08645, EC 4.2.1.170). Catalysed by 3-isopropylmalate/(R)-2-methylmalate dehydratase large subunit: leuC.

Modules complete in this genome
- Valine/isoleucine biosynthesis, pyruvate => valine / 2-oxobutanoate => isoleucine (M00019)
- Ornithine biosynthesis, glutamate => ornithine (M00028)
- Citrate cycle, first carbon oxidation, oxaloacetate => 2-oxoglutarate (M00010)
- Citrate cycle, second carbon oxidation, 2-oxoglutarate => oxaloacetate (M00011)
- Leucine biosynthesis, 2-oxoisovalerate => 2-oxoisocaproate (M00432)
- Pyruvate oxidation, pyruvate => acetyl-CoA (M00307)
